Cardiolipin Biosynthesis CL(i-15:0/16:0/i-19:0/i-24:0) (SMP0688450)

Organism: Rattus norvegicus
Category: Metabolite Pathway / Metabolic
Propagated by homology from SMP0236114

Summary:
Cardiolipin (CL) is an important component of the inner mitochondrial membrane where it constitutes about 20% of the total lipid composition. It is essential for the optimal function of numerous enzymes that are involved in mitochondrial energy metabolism (Wikipedia). Cardiolipin biosynthesis occurs mainly in the mitochondria, but there also exists an alternative synthesis route for CDP-diacylglycerol that takes place in the endoplasmic reticulum. This second route may supplement this pathway. All membrane-localized enzymes are coloured dark green in the image. First, dihydroxyacetone phosphate (or glycerone phosphate) from glycolysis is used by the cytosolic enzyme glycerol-3-phosphate dehydrogenase [NAD(+)] to synthesize sn-glycerol 3-phosphate. Second, the mitochondrial outer membrane enzyme glycerol-3-phosphate acyltransferase esterifies an acyl-group to the sn-1 position of sn-glycerol 3-phosphate to form 1-acyl-sn-glycerol 3-phosphate (lysophosphatidic acid or LPA). Third, the enzyme 1-acyl-sn-glycerol-3-phosphate acyltransferase converts LPA into phosphatidic acid (PA or 1,2-diacyl-sn-glycerol 3-phosphate) by esterifying an acyl-group to the sn-2 position of the glycerol backbone. PA is then transferred to the inner mitochondrial membrane to continue cardiolipin synthesis. Fourth, magnesium-dependent phosphatidate cytidylyltransferase catalyzes the conversion of PA into CDP-diacylglycerol. Fifth, CDP-diacylglycerol--glycerol-3-phosphate 3-phosphatidyltransferase synthesizes phosphatidylglycerophosphate (PGP). Sixth, phosphatidylglycerophosphatase and protein-tyrosine phosphatase dephosphorylates PGP to form phosphatidylglycerol (PG). Last, cardiolipin synthase catalyzes the synthesis of cardiolipin by transferring a phosphatidyl group from a second CDP-diacylglycerol to PG. It requires a divalent metal cation cofactor.

References:
PMID 15057822, PMID 22673903, PMID 15489334, PMID 15632090